AGORA2 Campylobacter coli 86119: Pyrimidine catabolism
Organism: Campylobacter coli 86119
7 reactions and 5 genes.

- 2-Deoxy-5-hydroxymethylcytidine-5-diphosphate + ATP <=> 2-Deoxy-5-hydroxymethylcytidine-5-triphosphate + ADP in the cytosol. ATP:2-deoxy-5-hydroxymethylcytidine-5-diphosphate phosphotransferase, encoded by ndk.
- Cytidine + H2O + H+ => Ammonium + Uridine in the cytosol. Cytidine Deaminase (EC 3.5.4.5), encoded by CCO16_RS00740.
- Deoxycytidine + H2O + H+ => Deoxyuridine + Ammonium in the cytosol. Deoxycytidine Deaminase (EC 3.5.4.5), encoded by CCO16_RS00740.
- dUTP + H2O => dUMP + H+ + Diphosphate in the cytosol. DUTP Diphosphatase (EC 3.6.1.-, 3.6.1.23, 3.6.1.9), encoded by CCO16_RS08125.
- dUMP + H2O => Deoxyuridine + phosphate in the cytosol. 5-Nucleotidase (dUMP) (EC 3.1.3.5, 3.1.3.89), encoded by CCO16_RS07840.
- 5,6-dihydrouracil + NAD+ => H+ + NADH + uracil in the cytosol. 5, 6-Dihydrouracil:NAD+ Oxidoreductase (EC 1.3.1.1), encoded by FOC43_RS06820.
- H+ + NADH + Thymine => 5,6-dihydrothymine + NAD+ in the cytosol. 5, 6-Dihydrothymine:NAD+ Oxidoreductase (EC 1.3.1.1), encoded by FOC43_RS06820.